Cardiolipin Biosynthesis CL(16:1(9Z)/14:0/20:3(11Z,14Z,17Z)/18:4(6Z,9Z,12Z,15Z)) (SMP0209456)

Organism: Homo sapiens
Category: Metabolite Pathway / Metabolic

Description
Cardiolipin (CL) is an important component of the inner mitochondrial membrane where it constitutes about 20% of the total lipid composition. It is essential for the optimal function of numerous enzymes that are involved in mitochondrial energy metabolism (Wikipedia). Cardiolipin biosynthesis occurs mainly in the mitochondria, but there also exists an alternative synthesis route for CDP-diacylglycerol that takes place in the endoplasmic reticulum. This second route may supplement this pathway. All membrane-localized enzymes are coloured dark green in the image. First, dihydroxyacetone phosphate (or glycerone phosphate) from glycolysis is used by the cytosolic enzyme glycerol-3-phosphate dehydrogenase [NAD(+)] to synthesize sn-glycerol 3-phosphate. Second, the mitochondrial outer membrane enzyme glycerol-3-phosphate acyltransferase esterifies an acyl-group to the sn-1 position of sn-glycerol 3-phosphate to form 1-acyl-sn-glycerol 3-phosphate (lysophosphatidic acid or LPA). Third, the enzyme 1-acyl-sn-glycerol-3-phosphate acyltransferase converts LPA into phosphatidic acid (PA or 1,2-diacyl-sn-glycerol 3-phosphate) by esterifying an acyl-group to the sn-2 position of the glycerol backbone. PA is then transferred to the inner mitochondrial membrane to continue cardiolipin synthesis. Fourth, magnesium-dependent phosphatidate cytidylyltransferase catalyzes the conversion of PA into CDP-diacylglycerol. Fifth, CDP-diacylglycerol--glycerol-3-phosphate 3-phosphatidyltransferase synthesizes phosphatidylglycerophosphate (PGP). Sixth, phosphatidylglycerophosphatase and protein-tyrosine phosphatase dephosphorylates PGP to form phosphatidylglycerol (PG). Last, cardiolipin synthase catalyzes the synthesis of cardiolipin by transferring a phosphatidyl group from a second CDP-diacylglycerol to PG. It requires a divalent metal cation cofactor.

Proteins
Glycerol-3-phosphate dehydrogenase [NAD(+)], cytoplasmic (GPD1, P21695); 1-Acyl-sn-glycerol-3-phosphate acyltransferase epsilon (AGPAT5, Q9NUQ2); Phosphatidate cytidylyltransferase 2 (CDS2, O95674); CDP-diacylglycerol--glycerol-3-phosphate 3-phosphatidyltransferase, mitochondrial (PGS1, Q32NB8); Phosphatidylglycerophosphatase and protein-tyrosine phosphatase 1 (PTPMT1, Q8WUK0); Cardiolipin synthase (CRLS1, Q9UJA2); Glycerol-3-phosphate acyltransferase

Genes in the diagram
GPAM

Metabolites
CDP-DG(16:1(9Z)/14:0); Coenzyme A; Cytidine monophosphate; Cytidine triphosphate; Dihydroxyacetone phosphate; Glycerol 3-phosphate; Hydrogen Ion; LysoPA(16:1(9Z)/0:0); NAD; NADH; PA(16:1(9Z)/14:0); PG(16:0/16:0); PGP(16:1(9Z)/14:0); Phosphate; Pyrophosphate; Tetradecanoyl-CoA ; Water

Reactions among these elements
1. Dihydroxyacetone phosphate + NADH => Glycerol 3-phosphate + NAD; enzyme: Glycerol-3-phosphate dehydrogenase [NAD(+)], cytoplasmic (GPD1)

References
PMID 16678169, PMID 21173190, PMID 22409430, PMID 16460752, PMID 24549054, PMID 7772607, PMID 14702039, PMID 17974005